ROS detoxification in Escherichia coli O104 H4 str 11 4632 C4
Subsystem of AGORA2 Escherichia coli O104 H4 str 11 4632 C4, a genome-scale metabolic model of Escherichia coli O104 H4 str 11 4632 C4, version 2.01. It holds 3 reactions and 9 genes.

- 2 H+ + 2 superoxide => Hydrogen peroxide + O2 in the cytosol. Superoxide Dismutase (EC 1.15.1.1), encoded by EUNG_RS04395 or (WP_000007283.1 or EUNG_RS16885) or EUNG_RS16935 or WP_001297064.1 or WP_001296937.1. KEGG R00275; MetaNetX MNXR104498.
- Hydrogen peroxide + Reduced thioredoxin => 2 H2O + Oxidized thioredoxin in the cytosol. hydrogen peroxide reductase (thioredoxin) (EC 1.11.1.7), encoded by EUNG_RS05035. MetaNetX MNXR84323.
- 2 Hydrogen peroxide => 2 H2O + O2 in the cytosol. Hydrogen-Peroxide:Hydrogen-Peroxide Oxidoreductase Ec:1.11.1.6, encoded by (EUNG_RS16250 or EUNG_RS04225) or (EUNG_RS16250 or EUNG_RS04225). MetaNetX MNXR1045.